Nostoc-punctiforme (paromita98/RECONSTRUCTION-OF-GENOME-SCALE-METABOLIC-MODEL): putrescine degradation V
Organism: Nostoc punctiforme
3 reactions and 4 genes.

1. 3-aminopropanal:NAD+ oxidoreductase (rxn00653_c0), EC 1.2.1.3, 1.1.1.70
   2 H+ + NADH + beta-Alanine <-> H2O + NAD + 3-Aminopropanal  (cytosol)
   Genes: NC_010628_1_1438406_1439881 or NC_010628_1_6551287_6552795 or NC_010628_1_981508_982773
   KEGG R00904; MetaNetX MNXR95748

2. 4-aminobutanal:NAD+ 1-oxidoreductase (rxn01851_c0), EC 1.2.1.3, 1.1.1.70
   H2O + NAD + 4-Aminobutanal -> 2 H+ + NADH + GABA  (cytosol)
   Genes: NC_010628_1_1438439_1439884 or NC_010628_1_6551287_6552795 or NC_010628_1_981508_982773
   KEGG R02549; MetaNetX MNXR95191

3. 1-pyrroline dehydrogenase (rxn13788_c0), EC 1.2.1.19, 1.5.1.35
   2 H2O + NAD + 1-Pyrroline -> 2 H+ + NADH + GABA  (cytosol)
   MetaNetX MNXR114986